bin35.fa_assembly.RAST.mdl (vicru93/Community-scale-metabolic-modelling-in-AD): Valine, leucine and isoleucine degradation
Organism: an organism or community that the file does not name
8 reactions and 15 genes.
The model file names no subsystems; reactions are grouped by the subsystem or pathway that their identifiers have in BiGG, VMH, KEGG or MetaCyc, so a group may be only a fragment of its pathway.

1. (2S,3S)-3-hydroxy-2-methylbutanoyl-CoA:NAD+ oxidoreductase, EC 1.1.1.35, 1.1.1.178
   NAD + 2-methyl-3-hydroxy-butyryl-CoA <-> NADH + H+ + 2-Methylacetoacetyl-CoA  (cytosol)
   Genes: bin35.fa_assembly.RAST.CDS.707_mRNA and bin35.fa_assembly.RAST.CDS.707

2. acetyl-CoA:propanoyl-CoA 2-C-acetyltransferase, EC 2.3.1.16, 2.3.1.9
   Acetyl-CoA + Propionyl-CoA <-> CoA + 2-Methylacetoacetyl-CoA  (cytosol)
   Genes: (bin35.fa_assembly.RAST.CDS.445 and bin35.fa_assembly.RAST.CDS.629 and bin35.fa_assembly.RAST.CDS.283) or (bin35.fa_assembly.RAST.CDS.449 and bin35.fa_assembly.RAST.CDS.449_mRNA)

3. L-Isoleucine:2-oxoglutarate aminotransferase, EC 2.6.1.42
   2-Oxoglutarate + L-Isoleucine <-> L-Glutamate + 3MOP  (cytosol)
   Genes: bin35.fa_assembly.RAST.CDS.2081 and bin35.fa_assembly.RAST.CDS.2081_mRNA

4. L-Valine:2-oxoglutarate aminotransferase, EC 2.6.1.6, 2.6.1.42
   2-Oxoglutarate + L-Valine <-> L-Glutamate + 3-Methyl-2-oxobutanoate  (cytosol)
   Genes: bin35.fa_assembly.RAST.CDS.2081 and bin35.fa_assembly.RAST.CDS.2081_mRNA

5. L-Leucine:2-oxoglutarate aminotransferase, EC 2.6.1.67, 2.6.1.6, 2.6.1.42
   2-Oxoglutarate + L-Leucine <-> L-Glutamate + 4MOP  (cytosol)
   Genes: bin35.fa_assembly.RAST.CDS.2081 and bin35.fa_assembly.RAST.CDS.2081_mRNA

6. (S)-3-Hydroxyisobutyryl-CoA hydro-lyase, EC 4.2.1.17
   H2O + Methacrylyl-CoA <-> (S)-3-Hydroxyisobutyryl-CoA  (cytosol)
   Genes: bin35.fa_assembly.RAST.CDS.1695 and bin35.fa_assembly.RAST.CDS.1695_mRNA and bin35.fa_assembly.RAST.CDS.1737 and bin35.fa_assembly.RAST.CDS.1737_mRNA

7. (2S,3S)-3-Hydroxy-2-methylbutanoyl-CoA hydro-liase, EC 4.2.1.17
   2-methyl-3-hydroxy-butyryl-CoA <-> H2O + Tiglyl-CoA  (cytosol)
   Genes: bin35.fa_assembly.RAST.CDS.1695 and bin35.fa_assembly.RAST.CDS.1695_mRNA and bin35.fa_assembly.RAST.CDS.1737 and bin35.fa_assembly.RAST.CDS.1737_mRNA

8. Methylmalonyl-CoA epimerase, EC 5.1.99.1
   L-methylmalonyl-CoA <-> D-methylmalonyl-CoA  (cytosol)
   Genes: bin35.fa_assembly.RAST.CDS.447 and bin35.fa_assembly.RAST.CDS.447_mRNA